De Novo Triacylglycerol Biosynthesis TG(8:0/22:0/i-18:0) (PW163769)

Organism: Bos taurus
Category: Metabolic
Propagated by homology from PW038252

Summary:
A triglyceride (TG, triacylglycerol, TAG, or triacylglyceride) is an ester derived from glycerol and three fatty acids. Triglycerides are the main constituents of body fat in humans and other animals, as well as vegetable fat. They are also present in the blood to enable the bidirectional transference of adipose fat and blood glucose from the liver, and are a major component of human skin oils. (Wikipedia) De novo biosynthesis of triglycerides is also known as the phosphatidic acid pathway, and it is mainly associated with the liver and adipose tissue. All membrane-localized enzymes are coloured dark green in the image. First, dihydroxyacetone phosphate (or glycerone phosphate) from glycolysis is used by the cytosolic enzyme glycerol-3-phosphate dehydrogenase [NAD(+)] to synthesize sn-glycerol 3-phosphate. Second, the mitochondrial outer membrane enzyme glycerol-3-phosphate acyltransferase esterifies an acyl-group to the sn-1 position of sn-glycerol 3-phosphate to form 1-acyl-sn-glycerol 3-phosphate (lysophosphatidic acid or LPA). The next three steps are localized to the endoplasmic reticulum membrane. The enzyme 1-acyl-sn-glycerol-3-phosphate acyltransferase converts LPA into phosphatidic acid (1,2-diacyl-sn-glycerol 3-phosphate) by esterifying an acyl-group to the sn-2 position of the glycerol backbone. Next, magnesium-dependent phosphatidate phosphatase catalyzes the conversion of phosphatidic acid into diacylglycerol. Last, the enzyme diacylglycerol O-acyltransferase synthesizes triacylglycerol from diacylglycerol and a fatty acyl-CoA.

Reactions among these elements:
1. Dihydroxyacetone phosphate + NADH => Glycerol 3-phosphate + NAD; catalyst: Glycerol-3-phosphate dehydrogenase [NAD(+)], cytoplasmic (GPD1)
2. Octanoyl-CoA + Glycerol 3-phosphate => Coenzyme A + LysoPA(8:0/0:0); catalyst: Glycerol-3-phosphate acyltransferase (GNPAT)
3. LysoPA(8:0/0:0) + Docosanoyl-CoA => Coenzyme A + PA(8:0/22:0); catalyst: 1-Acyl-sn-glycerol-3-phosphate acyltransferase
4. PA(8:0/22:0) + Water => DG(8:0/22:0/0:0) + Phosphate; catalyst: Phosphatidate phosphatase
5. DG(8:0/22:0/0:0) + Isooctadecanoyl-CoA => TG(8:0/22:0/i-18:0) + Coenzyme A; catalyst: Diacylglycerol O-acyltransferase

Proteins:
Glycerol-3-phosphate dehydrogenase [NAD(+)], cytoplasmic (GPD1, Q5EA88)

Metabolites:
Coenzyme A; DG(8:0/22:0/0:0); Dihydroxyacetone phosphate; Docosanoyl-CoA; Glycerol 3-phosphate; Hydrogen Ion; Isooctadecanoyl-CoA; LysoPA(8:0/0:0); NAD; NADH; Octanoyl-CoA; PA(8:0/22:0); Phosphate; TG(8:0/22:0/i-18:0); Water